. (ModelSEED/MicrobiomeNotebooks): Nicotinate and nicotinamide metabolism
Organism: Hungatella hathewayi DSM 13479
17 reactions and 14 genes.
The model file names no subsystems; reactions are grouped by the subsystem or pathway that their identifiers have in BiGG, VMH, KEGG or MetaCyc, so a group may be only a fragment of its pathway.

1. NAD+ phosphohydrolase, EC 3.6.1.22, 3.6.1.9
   H2O + NAD -> AMP + 2 H+ + Nicotinamide ribonucleotide  (cytosol)
   Genes: AJJCMD_31535

2. Nicotinamide ribonucleotide phosphohydrolase, EC 3.1.3.5
   H2O + Nicotinamide ribonucleotide -> Phosphate + N-Ribosylnicotinamide  (cytosol)
   Genes: AJJCMD_09965 or AJJCMD_25115

3. N-Ribosylnicotinamide:orthophosphate ribosyltransferase, EC 2.4.2.1
   Phosphate + N-Ribosylnicotinamide <-> H+ + Nicotinamide + Ribose 1-phosphate  (cytosol)
   Genes: AJJCMD_05165 or AJJCMD_25885 or AJJCMD_07650

4. Nicotinamide amidohydrolase, EC 3.5.1.19, 3.5.1.4
   H2O + Nicotinamide -> NH3 + Niacin  (cytosol)
   Genes: AJJCMD_18640

5. nicotinic acid mononucleotide pyrophosphorylase, EC 2.4.2.11, 6.3.4.21
   H2O + ATP + PRPP + Niacin -> ADP + Phosphate + PPi + H+ + Nicotinate ribonucleotide  (cytosol)
   Genes: AJJCMD_09125

6. Nicotinate D-ribonucleotide phosphohydrolase, EC 3.1.3.5
   H2O + Nicotinate ribonucleotide -> Phosphate + Nicotinate D-ribonucleoside  (cytosol)
   Genes: AJJCMD_09965 or AJJCMD_25115 or AJJCMD_03805 or AJJCMD_28925

7. Nicotinate D-ribonucleoside:orthophosphate ribosyltransferase, EC 2.4.2.1
   Phosphate + Nicotinate D-ribonucleoside <-> H+ + Niacin + Ribose 1-phosphate  (cytosol)
   Genes: AJJCMD_05165 or AJJCMD_25885

8. Nicotinate D-ribonucleotide:diphosphate phosphoribosyltransferase, EC 2.4.2.11
   PPi + Nicotinate ribonucleotide <-> PRPP + Niacin  (cytosol)
   Genes: AJJCMD_09125

9. Nicotinate-nucleotide:pyrophosphate phosphoribosyltransferase (carboxylating), EC 2.4.2.19
   H+ + PRPP + Quinolinate -> CO2 + PPi + Nicotinate ribonucleotide  (cytosol)

10. Nicotinamide-D-ribonucleotide amidohydrolase, EC 3.5.1.42
   H2O + Nicotinamide ribonucleotide <-> NH3 + Nicotinate ribonucleotide  (cytosol)
   Genes: AJJCMD_14530

11. ATP:nicotinamide-nucleotide adenylyltransferase, EC 2.7.7.1, 2.7.7.18
   ATP + Nicotinate ribonucleotide <-> PPi + Deamido-NAD  (cytosol)
   Genes: AJJCMD_14820

12. Deamido-NAD+:L-glutamine amido-ligase (AMP-forming), EC 6.3.5.1
   H2O + ATP + L-Glutamine + Deamido-NAD -> NAD + PPi + AMP + L-Glutamate + 2 H+  (cytosol)
   Genes: AJJCMD_11590

13. deamido-NAD+:ammonia ligase (AMP-forming), EC 6.3.1.5, 6.3.5.1
   ATP + NH3 + Deamido-NAD -> NAD + PPi + AMP + 2 H+  (cytosol)
   Genes: AJJCMD_11590

14. ATP:nicotinamide-nucleotide adenylyltransferase, EC 2.7.7.1, 2.7.7.18
   ATP + Nicotinamide ribonucleotide -> NAD + PPi  (cytosol)
   Genes: AJJCMD_14820

15. ATP:NAD+ 2'-phosphotransferase, EC 2.7.1.23
   ATP + NAD <-> NADP + ADP + H+  (cytosol)
   Genes: AJJCMD_23235

16. L-aspartate:oxygen oxidoreductase, EC 1.4.3.16
   O2 + L-Aspartate -> H2O2 + H+ + Iminoaspartate  (cytosol)

17. glycerone phosphate:iminosuccinate alkyltransferase (cyclizing), EC 2.5.1.72
   Iminoaspartate + Glycerone-phosphate -> 2 H2O + Phosphate + Quinolinate  (cytosol)